One subsystem of E. coli iJR904 (bioasp/meneco-pp), a genome-scale metabolic model of an organism or community that the file does not name: 4 reactions.
The model file names no subsystems; reactions are grouped by the subsystem or pathway that their identifiers have in BiGG, VMH, KEGG or MetaCyc, so a group may be only a fragment of its pathway.

reaction | equation | compartment | EC | gene rule | PMID
Glutaminase | gln-L + H2O => glu-L + Ammonium | cytosol | 1.4.1.13, 1.4.7.1, 3.5.1.2 | - | -
Glutamate Decarboxylase | glu-L + H+ => CO2 + 4-Aminobutanoate | cytosol | 4.1.1.15 | - | -
Glutamate dehydrogenase (NADP) | glu-L + H2O + NADP+ <=> H+ + 2-Oxoglutarate + NADPH + Ammonium | cytosol | 1.4.1.13, 1.4.1.3, 1.4.1.4 | - | -
Glutamate synthase (NADPH) | 2-Oxoglutarate + gln-L + H+ + NADPH => NADP+ + 2 glu-L | cytosol | 1.4.1.13 | - | -

Subsystem: Glutamate metabolism